Iron uptake and metabolism in an organism or community that the file does not name
Subsystem of SRR9274634.asm1 (Gibbons-Lab/2021_microbiome_course_data), a genome-scale metabolic model of an organism or community that the file does not name. It holds 8 reactions and 3 genes.
The model file names no subsystems; reactions are grouped by the subsystem or pathway that their identifiers have in BiGG, VMH, KEGG or MetaCyc, so a group may be only a fragment of its pathway.

1. Carboxymycobactin secretion  to periplasm (CMCBTFtpp)
   Carboxymycobactin T (R=8 carbon, final carbon is carboxyl group) [cytosol] + H+ [periplasm] → Carboxymycobactin T (R=8 carbon, final carbon is carboxyl group) [periplasm] + H+ [cytosol]

2. Carboxymycobactin secretion  to extracellular (CMCBTFtex)
   Carboxymycobactin T (R=8 carbon, final carbon is carboxyl group) [periplasm] + H+ [periplasm] → Carboxymycobactin T (R=8 carbon, final carbon is carboxyl group) [extracellular space] + H+ [cytosol]

3. Iron transport from ferric dicitrate via ABC system  periplasm (FE3DCIT2abcpp)
   ATP [cytosol] + Fe(III)dicitrate [periplasm] + H2O [cytosol] → ADP [cytosol] + Fe(III)dicitrate [cytosol] + H+ [cytosol] + Phosphate [cytosol]
   Genes: k141_195_1 and k141_33_99

4. Ferric dicitrate chelation (FE3DCITCH)
   2 Citrate + Iron (Fe3+) ⇌ Fe(III)dicitrate  (cytosol)
   Genes: none (spontaneous)

5. Ferrypioverdine  Pputida specific  Ton dependent transport (FE3PYOVD2tonex)
   Ferrypyoverdine P putida KT2440 specific [extracellular space] + H+ [periplasm] → Ferrypyoverdine P putida KT2440 specific [periplasm] + H+ [cytosol]

6. Ferrypyoverdine  dissociation reduction  Pputida specific (FE3PYOVDDR2)
   2 Ferrypyoverdine P putida KT2440 specific + Reduced pyrroloquinoline-quinone ⇌ 2 Fe2+ + 2 H+ + Pyrroloquinoline-quinone + 2 Pyoverdine P putida specific  (periplasm)

7. Pyoverdine export system (PYOVD2tex)
   ATP [cytosol] + H2O [cytosol] + Pyoverdine P putida specific [periplasm] → ADP [cytosol] + H+ [cytosol] + Phosphate [cytosol] + Pyoverdine P putida specific [extracellular space]
   Genes: k141_159_162

8. Ferripyoverdine complex formation  P putida KT2440 specific (FE3PYOVDL2)
   Iron (Fe3+) + Pyoverdine P putida specific ⇌ Ferrypyoverdine P putida KT2440 specific  (extracellular space)
   Genes: none (spontaneous)